1203465.3 (emmamglass/ProbioticsAndWomensHealth): Histidine metabolism
Organism: Bacteroides timonensis AP1
14 reactions and 19 genes.
The model file names no subsystems; reactions are grouped by the subsystem or pathway that their identifiers have in BiGG, VMH, KEGG or MetaCyc, so a group may be only a fragment of its pathway.
Identifiers like bis:DXK01_019990 are KEGG genes, often of other species, which seem to stand in for this genome's matching genes.

1. Phosphoribosyladenosine Triphosphate:Pyrophosphate Phosphoribosyltransferase (rxn19213_c), EC 2.4.2.17
   PRPP + ATP → Phosphoribosyl-ATP + PPi + H+  (cytosol)
   Genes: bis:DXK01_019990

2. Phosphoribosyl-Atp Pyrophosphatase (rxn19898_c), EC 3.6.1.31
   H2O + Phosphoribosyl-ATP → Phosphoribosyl-AMP + PPi + 2 H+  (cytosol)
   Genes: vff:VITFI_CDS0187 or bis:DXK01_014020

3. 1-(5-phospho-D-ribosyl)-AMP 1,6-hydrolase (rxn30697_c), EC 3.5.4.19
   H2O + Phosphoribosyl-AMP ⇌ phosphoribosylformiminoaicar-phosphate  (cytosol)
   Genes: vff:VITFI_CDS0187 or bis:DXK01_014020

4. 1-(5-Phosphoribosyl)-5-[(5-Phosphoribosylamino)Methylideneamino]Imidazole-4-Carboxamide Ketol-Isomerase (rxn20608_c), EC 5.3.1.16
   phosphoribosylformiminoaicar-phosphate ⇌ phosphoribulosylformimino-AICAR-phosphate  (cytosol)
   Genes: bcel:BcellWH2_05051

5. GLUTAMIDOTRANS-RXN (rxn19830_c), EC 2.4.2.-, 4.1.3.-, 4.3.2.10
   phosphoribulosylformimino-AICAR-phosphate + L-Glutamine → D-erythro-imidazol-glycerol-phosphate + L-Glutamate + H+ + AICAR  (cytosol)
   Genes: bcel:BcellWH2_05050 or rsy:RSUY_05230 or bcel:BcellWH2_05052

6. 5-Amino-2-oxopentanoate:2-oxoglutarate aminotransferase (rxn38148_c), EC 2.6.1.9
   imidazole acetol-phosphate + L-Glutamate ⇌ L-histidinol-phosphate + 2-Oxoglutarate  (cytosol)
   Genes: bis:DXK01_019980

7. HISTIDPHOS-RXN (rxn30698_c), EC 3.1.3.15
   H2O + L-histidinol-phosphate → Phosphate + L-Histidinol  (cytosol)
   Genes: bcel:BcellWH2_01044 or bcel:BcellWH2_04201 or bcel:BcellWH2_01072

8. Histidinol dehydrogenase (rxn19896_c), EC 1.1.1.23
   L-Histidinol + NAD ⇌ NADH + H+ + L-Histidinal  (cytosol)
   Genes: bis:DXK01_019985 or tpi:TREPR_3204

9. Histidinal dehydrogenase (rxn19892_c), EC 1.1.1.23
   L-Histidinal + H2O + NAD ⇌ L-Histidine + NADH + 2 H+  (cytosol)
   Genes: bis:DXK01_019985 or tpi:TREPR_3204

10. L-Histidine Ammonia-Lyase (Urocanate-Forming) (rxn00867_c), EC 4.3.1.3
   L-Histidine → Urocanate + NH3  (cytosol)
   Genes: boa:Bovatus_04083 or bcel:BcellWH2_03454

11. 4,5-Dihydro-4-oxo-5-imidazolepropanoate hydro-lyase (rxn02085_c), EC 4.2.1.49
   4-Imidazolone-5-propanoate ⇌ H2O + Urocanate  (cytosol)
   Genes: bcel:BcellWH2_03450

12. 5-Formiminotetrahydrofolate:L-glutamate N-formiminotransferase (rxn01641_c), EC 2.1.2.5
   5-Formiminotetrahydrofolate + L-Glutamate ⇌ Tetrahydrofolate + N-Formimino-L-glutamate  (cytosol)
   Genes: acf:AciM339_1462 or bcel:BcellWH2_03451

13. D-erythro-1-(Imidazol-4-yl)glycerol 3-phosphate hydro-lyase (rxn30708_c), EC 4.2.1.19
   D-erythro-imidazol-glycerol-phosphate → H2O + imidazole acetol-phosphate  (cytosol)
   Genes: bcel:BcellWH2_01072

14. 4-imidazolone-5-propanoate amidohydrolase (rxn01642_c), EC 3.5.2.7
   4-Imidazolone-5-propanoate + H2O → N-Formimino-L-glutamate  (cytosol)
   Genes: bcel:BcellWH2_03452